A KEGG organism pathway
Organism: Paenibacillus sophorae (Prokaryotes > Bacteria > Bacilli > Paenibacillus)
Projected from a reference pathway through KEGG orthologs, so not all of it need apply to this organism.

Reactions
- 2-Hydroxymuconate <=> gamma-Oxalocrotonate (R03966, EC 5.3.2.6). Catalysed by 4-oxalocrotonate tautomerase: KP014_04300, KP014_13245.
- Acetaldehyde => Acetyl-CoA. Acetaldehyde + CoA + NAD+ <=> Acetyl-CoA + NADH + H+ (R00228, EC 1.2.1.10). Catalysed by acetaldehyde dehydrogenase / alcohol dehydrogenase: adhE (KP014_23220).
- 2-Hydroxy-5-methyl-cis,cis-muconate <=> 2-Oxo-5-methyl-cis-muconate (R05389, EC 5.3.2.6). Catalysed by 4-oxalocrotonate tautomerase: KP014_04300, KP014_13245.
- 5-Carboxy-2-oxohept-3-enedioate => 2-Hydroxyhepta-2,4-dienedioate. 5-Carboxy-2-oxohept-3-enedioate <=> 2-Hydroxyhepta-2,4-dienedioate + CO2 (R04380, EC 4.1.1.68). Catalysed by 5-oxopent-3-ene-1,2,5-tricarboxylate decarboxylase / 2-hydroxyhepta-2,4-diene-1,7-dioate isomerase: KP014_02190.
- 2-Hydroxyhepta-2,4-dienedioate => 2-Oxohept-3-enedioate. 2-Oxohept-3-enedioate <=> 2-Hydroxyhepta-2,4-dienedioate (R04134, EC 5.3.3.-). Catalysed by 5-oxopent-3-ene-1,2,5-tricarboxylate decarboxylase / 2-hydroxyhepta-2,4-diene-1,7-dioate isomerase: KP014_02190.
- 2-Carboxy-2,5-dihydro-5-oxofuran-2-acetate => 2-Oxo-2,3-dihydrofuran-5-acetate. 2-Carboxy-2,5-dihydro-5-oxofuran-2-acetate <=> 2-Oxo-2,3-dihydrofuran-5-acetate + CO2 (R03470, EC 4.1.1.44). Catalysed by 4-carboxymuconolactone decarboxylase: KP014_05725, KP014_07045, KP014_13270, KP014_17490, KP014_23885.
- Phenol => 4-Hydroxybenzoate. 4-Hydroxybenzoate <=> Phenol + CO2 (R01238, EC 4.1.1.61). Catalysed by flavin prenyltransferase: KP014_22330.
- 4-Hydroxyphenylacetate => 3,4-Dihydroxyphenylacetate. 4-Hydroxyphenylacetate + Oxygen + NADH + H+ <=> 3,4-Dihydroxyphenylacetate + NAD+ + H2O (R02698, EC 1.14.14.9). Catalysed by 4-hydroxyphenylacetate 3-monooxygenase: KP014_04835.
- 1-Hydroxymethylnaphthalene => 1-Naphthaldehyde. 1-Hydroxymethylnaphthalene + NAD+ <=> 1-Naphthaldehyde + NADH + H+ (R06917, EC 1.1.1.1). Catalysed by acetaldehyde dehydrogenase / alcohol dehydrogenase: adhE; alcohol dehydrogenase: yiaY (KP014_16485).
- (2-Naphthyl)methanol => 2-Naphthaldehyde. (2-Naphthyl)methanol + NAD+ <=> 2-Naphthaldehyde + NADH + H+ (R06927, EC 1.1.1.1). Catalysed by acetaldehyde dehydrogenase / alcohol dehydrogenase: adhE; alcohol dehydrogenase: yiaY.

The pathway described above: Degradation of aromatic compounds - Paenibacillus sophorae
KEGG pathway psop01220
Class: Pathway map
